OPyruModel (HelgeMonsson/MasterThesis): Histidine metabolism
Organism: Escherichia coli str. K-12 substr. MG1655
10 reactions and 9 genes.
The model file names no subsystems; reactions are grouped by the subsystem or pathway that their identifiers have in BiGG, VMH, KEGG or MetaCyc, so a group may be only a fragment of its pathway.

1. Phosphoribosylpyrophosphate synthetase (PRPPS), EC 2.7.6.1
   ATP + Alpha-D-Ribose 5-phosphate ⇌ AMP + H+ + 5-Phospho-alpha-D-ribose 1-diphosphate  (cytosol)
   Genes: prs [b1207]

2. ATP phosphoribosyltransferase (ATPPRT), EC 2.4.2.17
   ATP + 5-Phospho-alpha-D-ribose 1-diphosphate → Diphosphate + 1-(5-Phosphoribosyl)-ATP  (cytosol)
   Genes: hisG [b2019]

3. Phosphoribosyl-ATP pyrophosphatase (PRATPP), EC 3.6.1.31
   H2O + 1-(5-Phosphoribosyl)-ATP → H+ + Diphosphate + 1-(5-Phosphoribosyl)-AMP  (cytosol)
   Genes: hisI [b2026]

4. Phosphoribosyl-AMP cyclohydrolase (PRAMPC), EC 3.5.4.19
   H2O + 1-(5-Phosphoribosyl)-AMP → 1-(5-Phosphoribosyl)-5-[(5-phosphoribosylamino)methylideneamino]imidazole-4-carboxamide  (cytosol)
   Genes: hisI [b2026]

5. 1-(5-phosphoribosyl)-5-[(5-phosphoribosylamino)methylideneamino)imidazole-4-carboxamide isomerase (PRMICI), EC 5.3.1.16
   1-(5-Phosphoribosyl)-5-[(5-phosphoribosylamino)methylideneamino]imidazole-4-carboxamide ⇌ 5-[(5-phospho-1-deoxyribulos-1-ylamino)methylideneamino]-1-(5-phosphoribosyl)imidazole-4-carboxamide  (cytosol)
   Genes: hisA [b2024]

6. Imidazole-glycerol-3-phosphate synthase (IG3PS), EC 2.4.2.-, 4.1.3.-, 4.3.2.
   L-Glutamine + 5-[(5-phospho-1-deoxyribulos-1-ylamino)methylideneamino]-1-(5-phosphoribosyl)imidazole-4-carboxamide → 5-Amino-1-(5-Phospho-D-ribosyl)imidazole-4-carboxamide + D-erythro-1-(Imidazol-4-yl)glycerol 3-phosphate + L-Glutamate + H+  (cytosol)
   Genes: hisH [b2023] and hisF [b2025]

7. Imidazoleglycerol-phosphate dehydratase (IGPDH), EC 4.2.1.19
   D-erythro-1-(Imidazol-4-yl)glycerol 3-phosphate → H2O + 3-(Imidazol-4-yl)-2-oxopropyl phosphate  (cytosol)
   Genes: hisB [b2022]

8. Histidinol-phosphate transaminase (HSTPT), EC 2.6.1.9
   L-Glutamate + 3-(Imidazol-4-yl)-2-oxopropyl phosphate → 2-Oxoglutarate + L-Histidinol phosphate  (cytosol)
   Genes: hisC [b2021]

9. Histidinol-phosphatase (HISTP), EC 3.1.3.15
   H2O + L-Histidinol phosphate → L-Histidinol + Phosphate  (cytosol)
   Genes: hisB [b2022]

10. Histidinol dehydrogenase (HISTD), EC 1.1.1.23
   H2O + L-Histidinol + 2 NAD+ → 3 H+ + L-Histidine + 2 NADH  (cytosol)
   Genes: hisD [b2020]